Pathway: Lysine degradation - Methanosarcina barkeri 3
KEGG pathway mbak00310
Organism: Methanosarcina barkeri 3 (Prokaryotes > Archaea > Methanobacteriota > Methanosarcina)
The steps and any description are KEGG's general ones. This genome's genes are matched to them by orthology.
Class: Metabolism > Amino acid metabolism

[Reactions]
- 5-Oxopentanoate <=> Glutarate. 5-Oxopentanoate + NAD+ + H2O <=> Glutarate + NADH + H+ (R02401, EC 1.2.1.20). Catalysed by succinate-semialdehyde dehydrogenase / glutarate-semialdehyde dehydrogenase: MSBR3_0284.
- Acetoacetyl-CoA => Acetyl-CoA. 2 Acetyl-CoA <=> CoA + Acetoacetyl-CoA (R00238, EC 2.3.1.9). Catalysed by acetyl-CoA C-acetyltransferase: MSBR3_3069.
